azospira_genomic (mishakula-group/community_sampling): pyruvate fermentation to butanol II (engineered)
Organism: an organism or community that the file does not name
41 reactions and 6 genes.
The model file names no subsystems; reactions are grouped by the subsystem or pathway that their identifiers have in BiGG, VMH, KEGG or MetaCyc, so a group may be only a fragment of its pathway.

reaction | equation | compartment | EC | gene rule | PMID
oryzae_ECOAH1_oryzae_c: (S)-3-Hydroxybutanoyl-CoA hydro-lyase | (S)-3-Hydroxybutyryl-CoA0 [oryzae_c] + 0.01 oryzae_ECOAH1_oryzae_c upper bound [fraction_reaction] ⇌ H2O0 [oryzae_c] + Crotonyl-CoA0 [oryzae_c] + 0.01 oryzae_ECOAH1_oryzae_c lower bound [fraction_reaction] | several | 4.2.1.55 | oryzae_NC_016616_1_1435340_1434567 | -
oryzae_rxn02168_oryzae_c0_oryzae_c: (3R)-3-Hydroxybutanoyl-CoA hydro-lyase | (R)-3-Hydroxybutanoyl-CoA0 [oryzae_c] + 0.01 oryzae_rxn02168_oryzae_c0_oryzae_c upper bound [fraction_reaction] ⇌ H2O0 [oryzae_c] + Crotonyl-CoA0 [oryzae_c] + 0.01 oryzae_rxn02168_oryzae_c0_oryzae_c lower bound [fraction_reaction] | several | 4.2.1.55 | oryzae_NC_016616_1_1435340_1434567 | -
oryzae_rxn03874_oryzae_c0_oryzae_c: R05595 | H2O0 [oryzae_c] + H+0 [oryzae_c] + Crotonyl-CoA0 [oryzae_c] + 0.01 oryzae_rxn03874_oryzae_c0_oryzae_c upper bound [fraction_reaction] ⇌ 3-Hydroxybutanoyl-CoA0 [oryzae_c] + 0.01 oryzae_rxn03874_oryzae_c0_oryzae_c lower bound [fraction_reaction] | several | 4.2.1.55 | oryzae_NC_016616_1_1435340_1434567 | -
oryzae_ACACT1_oryzae_c: Acetyl-CoA:acetyl-CoA C-acetyltransferase | 2 Acetyl-CoA0 [oryzae_c] + 0.01 oryzae_ACACT1_oryzae_c upper bound [fraction_reaction] ⇌ CoA0 [oryzae_c] + Acetoacetyl-CoA0 [oryzae_c] + 0.01 oryzae_ACACT1_oryzae_c lower bound [fraction_reaction] | several | 2.3.1.9, 2.3.1.16 | oryzae_NC_016616_1_1002379_1003551 or oryzae_NC_016616_1_319623_318427 or oryzae_NC_016616_1_331042_329777 or oryzae_NC_016616_1_3484069_3482900 | -
oryzae_HACD1_oryzae_c: (S)-3-Hydroxybutanoyl-CoA:NAD+ oxidoreductase | NAD0 [oryzae_c] + (S)-3-Hydroxybutyryl-CoA0 [oryzae_c] + 0.01 oryzae_HACD1_oryzae_c upper bound [fraction_reaction] ⇌ H+0 [oryzae_c] + NADH0 [oryzae_c] + Acetoacetyl-CoA0 [oryzae_c] + 0.01 oryzae_HACD1_oryzae_c lower bound [fraction_reaction] | several | 1.1.1.35 | oryzae_NC_016616_1_328770_326938 | -
oryzae_HACD7_oryzae_c: (S)-3-Hydroxyhexadecanoyl-CoA:NAD+ oxidoreductase | NAD0 [oryzae_c] + (S)-3-Hydroxyhexadecanoyl-CoA0 [oryzae_c] + 0.01 oryzae_HACD7_oryzae_c upper bound [fraction_reaction] ⇌ H+0 [oryzae_c] + NADH0 [oryzae_c] + 3-Oxopalmitoyl-CoA0 [oryzae_c] + 0.01 oryzae_HACD7_oryzae_c lower bound [fraction_reaction] | several | 1.1.1.35 | oryzae_NC_016616_1_328770_326938 | -
oryzae_ACACT7m_oryzae_c: myristoyl-CoA:acetylCoA C-myristoyltransferase | Acetyl-CoA0 [oryzae_c] + Myristoyl-CoA0 [oryzae_c] + 0.01 oryzae_ACACT7m_oryzae_c upper bound [fraction_reaction] ⇌ CoA0 [oryzae_c] + 3-Oxopalmitoyl-CoA0 [oryzae_c] + 0.01 oryzae_ACACT7m_oryzae_c lower bound [fraction_reaction] | several | 2.3.1.16 | oryzae_NC_016616_1_331042_329777 | -
oryzae__3OXCOAT_oryzae_c: Succinyl-CoA:acetyl-CoA C-acyltransferase | CoA0 [oryzae_c] + 3-Oxoadipyl-CoA0 [oryzae_c] + 0.01 oryzae__3OXCOAT_oryzae_c lower bound [fraction_reaction] → Acetyl-CoA0 [oryzae_c] + Succinyl-CoA0 [oryzae_c] | several | 2.3.1.16 | oryzae_NC_016616_1_331042_329777 | -
oryzae_ACACT10m_oryzae_c: acetyl-CoA:propanoyl-CoA 2-C-acetyltransferase | Acetyl-CoA0 [oryzae_c] + Propionyl-CoA0 [oryzae_c] + 0.01 oryzae_ACACT10m_oryzae_c upper bound [fraction_reaction] ⇌ CoA0 [oryzae_c] + 2-Methylacetoacetyl-CoA0 [oryzae_c] + 0.01 oryzae_ACACT10m_oryzae_c lower bound [fraction_reaction] | several | 2.3.1.16 | oryzae_NC_016616_1_331042_329777 | -
oryzae_ACACT2_oryzae_c: butanoyl-CoA:acetyl-CoA C-butanoyltransferase | Acetyl-CoA0 [oryzae_c] + Butyryl-CoA0 [oryzae_c] + 0.01 oryzae_ACACT2_oryzae_c upper bound [fraction_reaction] ⇌ CoA0 [oryzae_c] + 3-Oxohexanoyl-CoA0 [oryzae_c] + 0.01 oryzae_ACACT2_oryzae_c lower bound [fraction_reaction] | several | 2.3.1.16 | oryzae_NC_016616_1_331042_329777 | -
oryzae_HACD2_oryzae_c: (S)-hydroxyhexanoyl-CoA:NAD+ oxidoreductase | NAD0 [oryzae_c] + (S)-Hydroxyhexanoyl-CoA0 [oryzae_c] + 0.01 oryzae_HACD2_oryzae_c upper bound [fraction_reaction] ⇌ H+0 [oryzae_c] + NADH0 [oryzae_c] + 3-Oxohexanoyl-CoA0 [oryzae_c] + 0.01 oryzae_HACD2_oryzae_c lower bound [fraction_reaction] | several | 1.1.1.35 | oryzae_NC_016616_1_328770_326938 | -
oryzae_HACD5_oryzae_c: (S)-3-hydroxydodecanoyl-CoA:NAD+ oxidoreductase | NAD0 [oryzae_c] + (S)-3-Hydroxydodecanoyl-CoA0 [oryzae_c] + 0.01 oryzae_HACD5_oryzae_c upper bound [fraction_reaction] ⇌ H+0 [oryzae_c] + NADH0 [oryzae_c] + 3-Oxododecanoyl-CoA0 [oryzae_c] + 0.01 oryzae_HACD5_oryzae_c lower bound [fraction_reaction] | several | 1.1.1.35 | oryzae_NC_016616_1_328770_326938 | -
oryzae_ACACT5r_1_oryzae_c: Decanoyl-CoA:acetyl-CoA C-acyltransferase | Acetyl-CoA0 [oryzae_c] + Decanoyl-CoA0 [oryzae_c] + 0.01 oryzae_ACACT5r_1_oryzae_c upper bound [fraction_reaction] ⇌ CoA0 [oryzae_c] + 3-Oxododecanoyl-CoA0 [oryzae_c] + 0.01 oryzae_ACACT5r_1_oryzae_c lower bound [fraction_reaction] | several | 2.3.1.16 | oryzae_NC_016616_1_331042_329777 | -
oryzae_ACACT4m_oryzae_c: Octanoyl-CoA:acetyl-CoA C-acyltransferase | Acetyl-CoA0 [oryzae_c] + Octanoyl-CoA0 [oryzae_c] + 0.01 oryzae_ACACT4m_oryzae_c upper bound [fraction_reaction] ⇌ CoA0 [oryzae_c] + 3-Oxodecanoyl-CoA0 [oryzae_c] + 0.01 oryzae_ACACT4m_oryzae_c lower bound [fraction_reaction] | several | 2.3.1.16 | oryzae_NC_016616_1_331042_329777 | -
oryzae_HACD4_oryzae_c: (S)-hydroxydecanoyl-CoA:NAD+ oxidoreductase | NAD0 [oryzae_c] + (S)-Hydroxydecanoyl-CoA0 [oryzae_c] + 0.01 oryzae_HACD4_oryzae_c upper bound [fraction_reaction] ⇌ H+0 [oryzae_c] + NADH0 [oryzae_c] + 3-Oxodecanoyl-CoA0 [oryzae_c] + 0.01 oryzae_HACD4_oryzae_c lower bound [fraction_reaction] | several | 1.1.1.35 | oryzae_NC_016616_1_328770_326938 | -
oryzae_HACD3_oryzae_c: (S)-hydroxyoctanoyl-CoA:NAD+ oxidoreductase | NAD0 [oryzae_c] + (S)-Hydroxyoctanoyl-CoA0 [oryzae_c] + 0.01 oryzae_HACD3_oryzae_c upper bound [fraction_reaction] ⇌ H+0 [oryzae_c] + NADH0 [oryzae_c] + 3-Oxooctanoyl-CoA0 [oryzae_c] + 0.01 oryzae_HACD3_oryzae_c lower bound [fraction_reaction] | several | 1.1.1.35 | oryzae_NC_016616_1_328770_326938 | -
oryzae_rxn03248_oryzae_c0_oryzae_c: Hexanoyl-CoA:acetyl-CoA C-acyltransferase | Acetyl-CoA0 [oryzae_c] + Hexanoyl-CoA0 [oryzae_c] + 0.01 oryzae_rxn03248_oryzae_c0_oryzae_c upper bound [fraction_reaction] ⇌ CoA0 [oryzae_c] + 3-Oxooctanoyl-CoA0 [oryzae_c] + 0.01 oryzae_rxn03248_oryzae_c0_oryzae_c lower bound [fraction_reaction] | several | 2.3.1.16 | oryzae_NC_016616_1_331042_329777 | -
oryzae_rxn03796_oryzae_c0_oryzae_c: R05506 | CoA0 [oryzae_c] + Benzoyl acetyl-CoA0 [oryzae_c] + 0.01 oryzae_rxn03796_oryzae_c0_oryzae_c upper bound [fraction_reaction] ⇌ H+0 [oryzae_c] + Acetyl-CoA0 [oryzae_c] + Benzoyl-CoA0 [oryzae_c] + 0.01 oryzae_rxn03796_oryzae_c0_oryzae_c lower bound [fraction_reaction] | several | 2.3.1.16 | oryzae_NC_016616_1_331042_329777 | -
oryzae_KATp_oryzae_c: Acyl-CoA:acetyl-CoA C-acyltransferase | Acetyl-CoA0 [oryzae_c] + Acyl-CoA0 [oryzae_c] + 0.01 oryzae_KATp_oryzae_c upper bound [fraction_reaction] ⇌ CoA0 [oryzae_c] + 3-Oxoacyl-CoA0 [oryzae_c] + 0.01 oryzae_KATp_oryzae_c lower bound [fraction_reaction] | several | 2.3.1.16 | oryzae_NC_016616_1_331042_329777 | -
oryzae_HACDp_oryzae_c: (3S)-3-Hydroxyacyl-CoA:NAD+ oxidoreductase | NAD0 [oryzae_c] + (S)-3-Hydroxyacyl-CoA0 [oryzae_c] + 0.01 oryzae_HACDp_oryzae_c upper bound [fraction_reaction] ⇌ H+0 [oryzae_c] + NADH0 [oryzae_c] + 3-Oxoacyl-CoA0 [oryzae_c] + 0.01 oryzae_HACDp_oryzae_c lower bound [fraction_reaction] | several | 1.1.1.35 | oryzae_NC_016616_1_328770_326938 | -
oryzae_rxn03287_oryzae_c0_oryzae_c: 3alpha,7alpha,24-trihydroxy-5beta-cholestanoyl-CoA:NAD+ oxidoreductase | NAD0 [oryzae_c] + 3alpha,7alpha,24-Trihydroxy-5betaholestanoyl-CoA0 [oryzae_c] + 0.01 oryzae_rxn03287_oryzae_c0_oryzae_c upper bound [fraction_reaction] ⇌ H+0 [oryzae_c] + NADH0 [oryzae_c] + 3alpha,7alpha-Dihydroxy-5beta-24-oxocholestanoyl-CoA0 [oryzae_c] + 0.01 oryzae_rxn03287_oryzae_c0_oryzae_c lower bound [fraction_reaction] | several | 1.1.1.35 | oryzae_NC_016616_1_328770_326938 | -
oryzae_rxn03289_oryzae_c0_oryzae_c: 3alpha,7alpha,12alpha,24-tetrahydroxy-5beta-cholestanoyl-CoA:NAD+ oxidoreductase | NAD0 [oryzae_c] + 3alpha,7alpha,12alpha,24-Tetrahydroxy-5betaholestanoyl-CoA0 [oryzae_c] + 0.01 oryzae_rxn03289_oryzae_c0_oryzae_c upper bound [fraction_reaction] ⇌ H+0 [oryzae_c] + NADH0 [oryzae_c] + 3alpha,7alpha,12alpha-Trihydroxy-5beta-24-oxocholestanoyl-CoA0 [oryzae_c] + 0.01 oryzae_rxn03289_oryzae_c0_oryzae_c lower bound [fraction_reaction] | several | 1.1.1.35 | oryzae_NC_016616_1_328770_326938 | -
oryzae_rxn15495_oryzae_c0_oryzae_c: 3alpha,7alpha,12alpha,24-tetrahydroxy-5beta-cholestanoyl-CoA:NAD+ oxidoreductase | NAD0 [oryzae_c] + (24R,25R)-3alpha,7alpha,12alpha,24-Tetrahydroxy-5betaholestan-26- oyl-CoA0 [oryzae_c] + 0.01 oryzae_rxn15495_oryzae_c0_oryzae_c upper bound [fraction_reaction] ⇌ H+0 [oryzae_c] + NADH0 [oryzae_c] + 3alpha,7alpha,12alpha-Trihydroxy-5beta-24-oxocholestanoyl-CoA0 [oryzae_c] + 0.01 oryzae_rxn15495_oryzae_c0_oryzae_c lower bound [fraction_reaction] | several | 1.1.1.35 | oryzae_NC_016616_1_328770_326938 | -
oryzae_rxn03860_oryzae_c0_oryzae_c: (3S)-3-Hydroxyacyl-CoA:NAD+ oxidoreductase | NAD0 [oryzae_c] + (Hydroxymethylphenyl)succinyl-CoA0 [oryzae_c] + 0.01 oryzae_rxn03860_oryzae_c0_oryzae_c upper bound [fraction_reaction] ⇌ H+0 [oryzae_c] + NADH0 [oryzae_c] + Benzoylsuccinyl-CoA0 [oryzae_c] + 0.01 oryzae_rxn03860_oryzae_c0_oryzae_c lower bound [fraction_reaction] | several | 1.1.1.35 | oryzae_NC_016616_1_328770_326938 | -
oryzae_HADPCOADH3_oryzae_c: (S)-3-hydroxyacyl-CoA:NAD+ oxidoreductase | H+0 [oryzae_c] + NADH0 [oryzae_c] + 3-Oxoadipyl-CoA0 [oryzae_c] + 0.01 oryzae_HADPCOADH3_oryzae_c lower bound [fraction_reaction] → NAD0 [oryzae_c] + (3S)-3-Hydroxyadipyl-CoA0 [oryzae_c] | several | 1.1.1.35 | oryzae_NC_016616_1_328770_326938 | -
oryzae_rxn07680_oryzae_c0_oryzae_c: R07890 | NAD0 [oryzae_c] + 3-Hydroxy-OPC8-CoA0 [oryzae_c] + 0.01 oryzae_rxn07680_oryzae_c0_oryzae_c upper bound [fraction_reaction] ⇌ H+0 [oryzae_c] + NADH0 [oryzae_c] + 3-Oxo-OPC8-CoA0 [oryzae_c] + 0.01 oryzae_rxn07680_oryzae_c0_oryzae_c lower bound [fraction_reaction] | several | 1.1.1.35 | oryzae_NC_016616_1_328770_326938 | -
oryzae_rxn07681_oryzae_c0_oryzae_c: R07891 | Acetyl-CoA0 [oryzae_c] + OPC6-CoA0 [oryzae_c] + 0.01 oryzae_rxn07681_oryzae_c0_oryzae_c upper bound [fraction_reaction] ⇌ CoA0 [oryzae_c] + 3-Oxo-OPC8-CoA0 [oryzae_c] + 0.01 oryzae_rxn07681_oryzae_c0_oryzae_c lower bound [fraction_reaction] | several | 2.3.1.16 | oryzae_NC_016616_1_331042_329777 | -
oryzae_ACACT6m_oryzae_c: Lauroyl-CoA:acetyl-CoA C-acyltransferase | Acetyl-CoA0 [oryzae_c] + Lauroyl-CoA0 [oryzae_c] + 0.01 oryzae_ACACT6m_oryzae_c upper bound [fraction_reaction] ⇌ CoA0 [oryzae_c] + 3-Oxotetradecanoyl-CoA0 [oryzae_c] + 0.01 oryzae_ACACT6m_oryzae_c lower bound [fraction_reaction] | several | 2.3.1.16 | oryzae_NC_016616_1_331042_329777 | -
oryzae_HACD6_oryzae_c: (S)-3-Hydroxytetradecanoyl-CoA:NAD+ oxidoreductase | H+0 [oryzae_c] + NADH0 [oryzae_c] + 3-Oxotetradecanoyl-CoA0 [oryzae_c] + 0.01 oryzae_HACD6_oryzae_c lower bound [fraction_reaction] → NAD0 [oryzae_c] + (S)-3-Hydroxytetradecanoyl-CoA0 [oryzae_c] | several | 1.1.1.35 | oryzae_NC_016616_1_328770_326938 | -
oryzae_rxn07684_oryzae_c0_oryzae_c: R07894 | NAD0 [oryzae_c] + 3-Hydroxy-OPC6-CoA0 [oryzae_c] + 0.01 oryzae_rxn07684_oryzae_c0_oryzae_c upper bound [fraction_reaction] ⇌ H+0 [oryzae_c] + NADH0 [oryzae_c] + 3-Oxo-OPC6-CoA0 [oryzae_c] + 0.01 oryzae_rxn07684_oryzae_c0_oryzae_c lower bound [fraction_reaction] | several | 1.1.1.35 | oryzae_NC_016616_1_328770_326938 | -
oryzae_rxn07685_oryzae_c0_oryzae_c: R07895 | Acetyl-CoA0 [oryzae_c] + OPC4-CoA0 [oryzae_c] + 0.01 oryzae_rxn07685_oryzae_c0_oryzae_c upper bound [fraction_reaction] ⇌ CoA0 [oryzae_c] + 3-Oxo-OPC6-CoA0 [oryzae_c] + 0.01 oryzae_rxn07685_oryzae_c0_oryzae_c lower bound [fraction_reaction] | several | 2.3.1.16 | oryzae_NC_016616_1_331042_329777 | -
oryzae_rxn07689_oryzae_c0_oryzae_c: R07899 | Acetyl-CoA0 [oryzae_c] + (+)-7-Isojasmonic acid CoA0 [oryzae_c] + 0.01 oryzae_rxn07689_oryzae_c0_oryzae_c upper bound [fraction_reaction] ⇌ CoA0 [oryzae_c] + 3-Oxo-OPC4-CoA0 [oryzae_c] + 0.01 oryzae_rxn07689_oryzae_c0_oryzae_c lower bound [fraction_reaction] | several | 2.3.1.16 | oryzae_NC_016616_1_331042_329777 | -
oryzae_rxn07727_oryzae_c0_oryzae_c: R07937 | Acetyl-CoA0 [oryzae_c] + (4Z,7Z,10Z,13Z,16Z,19Z)-Docosahexaenoyl-CoA0 [oryzae_c] + 0.01 oryzae_rxn07727_oryzae_c0_oryzae_c upper bound [fraction_reaction] ⇌ CoA0 [oryzae_c] + (6Z,9Z,12Z,15Z,18Z,21Z)-3-Oxotetracosahexa-6,9,12,15,18,21-enoyl-CoA0 [oryzae_c] + 0.01 oryzae_rxn07727_oryzae_c0_oryzae_c lower bound [fraction_reaction] | several | 2.3.1.16 | oryzae_NC_016616_1_331042_329777 | -
oryzae_rxn07743_oryzae_c0_oryzae_c: R07953 | Acetyl-CoA0 [oryzae_c] + (4Z,7Z,10Z,13Z,16Z)-Docosapentaenoyl-CoA0 [oryzae_c] + 0.01 oryzae_rxn07743_oryzae_c0_oryzae_c upper bound [fraction_reaction] ⇌ CoA0 [oryzae_c] + (6Z,9Z,12Z,15Z,18Z)-3-Oxotetracosapenta-6,9,12,15,18-enoyl-CoA0 [oryzae_c] + 0.01 oryzae_rxn07743_oryzae_c0_oryzae_c lower bound [fraction_reaction] | several | 2.3.1.16 | oryzae_NC_016616_1_331042_329777 | -
oryzae_rxn07880_oryzae_c0_oryzae_c: 7-methyl-3-oxo-6-octenoyl-CoA:acetyl-CoA C-acyltransferase | CoA0 [oryzae_c] + 7-Methyl-3-oxo-6-octenoyl-CoA0 [oryzae_c] + 0.01 oryzae_rxn07880_oryzae_c0_oryzae_c upper bound [fraction_reaction] ⇌ Acetyl-CoA0 [oryzae_c] + 5-Methylhex-4-enoyl-CoA0 [oryzae_c] + 0.01 oryzae_rxn07880_oryzae_c0_oryzae_c lower bound [fraction_reaction] | several | 2.3.1.16 | oryzae_NC_016616_1_331042_329777 | -
oryzae_rxn07884_oryzae_c0_oryzae_c: 3-methylcrotonyl-CoA:acetyl-CoA C-acyltransferase | CoA0 [oryzae_c] + 5-Methyl-3-oxo-4-hexenoyl-CoA0 [oryzae_c] + 0.01 oryzae_rxn07884_oryzae_c0_oryzae_c upper bound [fraction_reaction] ⇌ H+0 [oryzae_c] + Acetyl-CoA0 [oryzae_c] + Dimethylacryloyl-CoA0 [oryzae_c] + 0.01 oryzae_rxn07884_oryzae_c0_oryzae_c lower bound [fraction_reaction] | several | 2.3.1.16 | oryzae_NC_016616_1_331042_329777 | -
oryzae_rxn07688_oryzae_c0_oryzae_c: R07898 | NAD0 [oryzae_c] + 3-Hydroxy-OPC4-CoA0 [oryzae_c] + 0.01 oryzae_rxn07688_oryzae_c0_oryzae_c upper bound [fraction_reaction] ⇌ H+0 [oryzae_c] + NADH0 [oryzae_c] + 3-Oxo-OPC4-CoA0 [oryzae_c] + 0.01 oryzae_rxn07688_oryzae_c0_oryzae_c lower bound [fraction_reaction] | several | 1.1.1.35 | oryzae_NC_016616_1_328770_326938 | -
oryzae_rxn07883_oryzae_c0_oryzae_c: 3-hydroxy-5-methylhex-4-enoyl-CoA:NAD+ oxidoreductase | NAD0 [oryzae_c] + 3-Hydroxy-5-methylhex-4-enoyl-CoA0 [oryzae_c] + 0.01 oryzae_rxn07883_oryzae_c0_oryzae_c upper bound [fraction_reaction] ⇌ H+0 [oryzae_c] + NADH0 [oryzae_c] + 5-Methyl-3-oxo-4-hexenoyl-CoA0 [oryzae_c] + 0.01 oryzae_rxn07883_oryzae_c0_oryzae_c lower bound [fraction_reaction] | several | 1.1.1.35 | oryzae_NC_016616_1_328770_326938 | -
oryzae_rxn15510_oryzae_c0_oryzae_c: 3-Hydroxy-2-methylpropanoate:NAD+ oxidoreductase | NAD0 [oryzae_c] + (S)-3-Hydroxyisobutyrate0 [oryzae_c] + 0.01 oryzae_rxn15510_oryzae_c0_oryzae_c upper bound [fraction_reaction] ⇌ H+0 [oryzae_c] + NADH0 [oryzae_c] + (S)-Methylmalonate semialdehyde0 [oryzae_c] + 0.01 oryzae_rxn15510_oryzae_c0_oryzae_c lower bound [fraction_reaction] | several | 1.1.1.35 | oryzae_NC_016616_1_328770_326938 | -
oryzae_rxn08767_oryzae_c0_oryzae_c: 3-ketoacyl-CoA thiolase | CoA0 [oryzae_c] + 3-Oxostearoyl-CoA0 [oryzae_c] + 0.01 oryzae_rxn08767_oryzae_c0_oryzae_c upper bound [fraction_reaction] → H+0 [oryzae_c] + Acetyl-CoA0 [oryzae_c] + Palmitoyl-CoA0 [oryzae_c] | several | 2.3.1.16 | oryzae_NC_016616_1_331042_329777 | -
oryzae_rxn08700_oryzae_c0_oryzae_c: 3-hydroxyacyl-CoA dehydrogenase (3-oxooctadecanoyl-CoA) | NAD0 [oryzae_c] + (S)-3-Hydroxyoctadecanoyl-CoA0 [oryzae_c] + 0.01 oryzae_rxn08700_oryzae_c0_oryzae_c upper bound [fraction_reaction] → H+0 [oryzae_c] + NADH0 [oryzae_c] + 3-Oxostearoyl-CoA0 [oryzae_c] | several | 1.1.1.35 | oryzae_NC_016616_1_328770_326938 | -

Genes: oryzae_NC_016616_1_1002379_1003551, oryzae_NC_016616_1_319623_318427, oryzae_NC_016616_1_331042_329777, oryzae_NC_016616_1_3484069_3482900, oryzae_NC_016616_1_328770_326938, oryzae_NC_016616_1_1435340_1434567